Pathway: Exopolysaccharide biosynthesis - Synechococcus sp. KORDI-52
KEGG pathway synd00543
Organism: Synechococcus sp. KORDI-52 (Prokaryotes > Bacteria > Cyanobacteriota > Synechococcus)
Projected from a reference pathway through KEGG orthologs, so not all of it need apply to this organism.
Class: Metabolism > Glycan biosynthesis and metabolism

[Genes]
* KR52_01210: glycosyl transferase [K02851; EC 2.7.8.33, 2.7.8.35]
* KR52_02055: serine acetyltransferase [K00640; EC 2.3.1.30]
